TgondiiRH (maureencarey/paradigm): Respiratory chain
Organism: an organism or community that the file does not name
3 reactions.
The model file names no subsystems; reactions are grouped by the subsystem or pathway that their identifiers have in BiGG, VMH, KEGG or MetaCyc, so a group may be only a fragment of its pathway.

1. CYOO HP
   4 Ferrocytochrome c-553 [cytosol] + 5.98 H+ [cytosol] + O2 [cytosol] → 4 Ferricytochrome c-553 [cytosol] + 1.99 H2O [cytosol] + 2 H+ [extracellular space] + 0.005 Superoxide anion [cytosol]
   MetaNetX MNXR96972

2. BC10 new
   2 Ferricytochrome c-553 [cytosol] + 2 H+ [cytosol] + Menaquinol 6 [cytosol] → 2 Ferrocytochrome c-553 [cytosol] + 4 H+ [extracellular space] + Menaquinone 6 [cytosol]
   MetaNetX MNXR96216

3. LDH D1
   D-Lactate + Menaquinone 6 → Menaquinol 6 + Pyruvate  (cytosol)
   MetaNetX MNXR101038